Alcanivorax-pacificus (paromita98/RECONSTRUCTION-OF-GENOME-SCALE-METABOLIC-MODEL): L-tryptophan degradation X (mammalian, via tryptamine)
Organism: Isoalcanivorax pacificus
25 reactions and 10 genes.

reaction | equation | compartment | EC | gene rule | PMID
2,5-dioxopentanoate:NADP+ 5-oxidoreductase | H2O + NADP + 2,5-Dioxopentanoate <-> 2 H+ + 2-Oxoglutarate + NADPH | cytosol | 1.2.1.3, 1.1.1.70 | NZ_CP004387_1_122227_120842 or NZ_CP004387_1_1313440_1312046 or NZ_CP004387_1_1556292_1557737 or NZ_CP004387_1_1605592_1607118 or NZ_CP004387_1_2084304_2082997 or NZ_CP004387_1_2840648_2839215 or NZ_CP004387_1_773321_771885 | -
Acetaldehyde:NAD+ oxidoreductase | H2O + NAD + Acetaldehyde -> 2 H+ + NADH + Acetate | cytosol | 1.2.1.5 | NZ_CP004387_1_122227_120842 or NZ_CP004387_1_1313440_1312046 or NZ_CP004387_1_1556280_1557737 or NZ_CP004387_1_1605592_1607118 or NZ_CP004387_1_2084304_2082997 or NZ_CP004387_1_773321_771885 | -
3-aminopropanal:NAD+ oxidoreductase | 2 H+ + NADH + beta-Alanine <-> H2O + NAD + 3-Aminopropanal | cytosol | 1.2.1.5 | NZ_CP004387_1_122227_120842 or NZ_CP004387_1_1313440_1312046 or NZ_CP004387_1_1556280_1557737 or NZ_CP004387_1_1605592_1607118 or NZ_CP004387_1_2084304_2082997 or NZ_CP004387_1_773321_771885 | -
D-Glyceraldehyde:NAD+ oxidoreductase | H2O + NAD + D-Glyceraldehyde -> 2 H+ + NADH + Glycerate | cytosol | 1.2.1.3, 1.1.1.70 | NZ_CP004387_1_122227_120842 or NZ_CP004387_1_1313440_1312046 or NZ_CP004387_1_1556292_1557737 or NZ_CP004387_1_1605592_1607118 or NZ_CP004387_1_2084304_2082997 or NZ_CP004387_1_773321_771885 | -
4-Aminobutyraldehyde:NAD+ oxidoreductase | H2O + NADP + 4-Aminobutanal -> 2 H+ + NADPH + GABA | cytosol | 1.2.1.3, 1.1.1.70 | NZ_CP004387_1_122227_120842 or NZ_CP004387_1_1313440_1312046 or NZ_CP004387_1_1556292_1557737 or NZ_CP004387_1_1605592_1607118 or NZ_CP004387_1_2084304_2082997 or NZ_CP004387_1_773321_771885 | -
Tryptamine:oxygen oxidoreductase(deaminating)(flavin-containing) | H2O + O2 + Tryptamine -> NH3 + H2O2 + Indoleacetaldehyde | cytosol | 1.4.3.22 | - | -
Indole-3-acetaldehyde:NAD+ oxidoreductase | H2O + NAD + Indoleacetaldehyde <-> 2 H+ + NADH + Indoleacetate | cytosol | 1.2.1.3, 1.1.1.70 | NZ_CP004387_1_122227_120842 or NZ_CP004387_1_1313440_1312046 or NZ_CP004387_1_1556292_1557737 or NZ_CP004387_1_1605592_1607118 or NZ_CP004387_1_2084304_2082997 or NZ_CP004387_1_773321_771885 | -
indole-3-ethanol:NADP+ oxidoreductase | NADP + Tryptophol <-> H+ + NADPH + Indoleacetaldehyde | cytosol | 1.1.1.2 | NZ_CP004387_1_2061298_2062341 | -
4-aminobutanal:NAD+ 1-oxidoreductase | H2O + NAD + 4-Aminobutanal -> 2 H+ + NADH + GABA | cytosol | 1.2.1.3, 1.1.1.70 | NZ_CP004387_1_122227_120842 or NZ_CP004387_1_1313440_1312046 or NZ_CP004387_1_1556292_1557737 or NZ_CP004387_1_1605592_1607118 or NZ_CP004387_1_2084304_2082997 or NZ_CP004387_1_773321_771885 | -
2-Propyn-1-al:NAD+ oxidoreductase | H2O + NAD + 2-Propyn-1-al <-> 2 H+ + NADH + Propynoate | cytosol | 1.2.1.3, 1.1.1.70 | NZ_CP004387_1_122227_120842 or NZ_CP004387_1_1313440_1312046 or NZ_CP004387_1_1556292_1557737 or NZ_CP004387_1_1605592_1607118 or NZ_CP004387_1_2084304_2082997 or NZ_CP004387_1_773321_771885 | -
D-Glucuronolactone:NAD+ oxidoreductase | 2 H2O + NAD + Glucurone -> 3 H+ + NADH + D-Glucarate | cytosol | 1.2.1.3, 1.1.1.70 | NZ_CP004387_1_122227_120842 or NZ_CP004387_1_1313440_1312046 or NZ_CP004387_1_1556292_1557737 or NZ_CP004387_1_1605592_1607118 or NZ_CP004387_1_2084304_2082997 or NZ_CP004387_1_773321_771885 | -
4-Trimethylammoniobutanal:NAD+ 1-oxidoreductase | H2O + NAD + 4-Trimethylammoniobutanal <-> 2 H+ + NADH + gamma-butyrobetaine | cytosol | 1.2.1.47 | NZ_CP004387_1_122227_120842 or NZ_CP004387_1_1313383_1312028 or NZ_CP004387_1_1556292_1557737 or NZ_CP004387_1_1605592_1607118 or NZ_CP004387_1_2084304_2082997 or NZ_CP004387_1_2840648_2839215 or NZ_CP004387_1_773321_771885 | -
3,4-Dihydroxyphenylacetaldehyde:NAD+ oxidoreductase | H2O + NAD + Protocatechuatealdehyde <-> 2 H+ + NADH + Homoprotocatechuate | cytosol | 1.2.1.5 | NZ_CP004387_1_122227_120842 or NZ_CP004387_1_1313440_1312046 or NZ_CP004387_1_1556280_1557737 or NZ_CP004387_1_1605592_1607118 or NZ_CP004387_1_2084304_2082997 or NZ_CP004387_1_773321_771885 | -
(S)-Methylmalonate semialdehyde:NAD+ oxidoreductase | H2O + NAD + 3-Oxo-2-methylpropanoate <-> 2 H+ + NADH + Methylmalonate | cytosol | 1.2.1.3, 1.1.1.70 | NZ_CP004387_1_122227_120842 or NZ_CP004387_1_1313440_1312046 or NZ_CP004387_1_1556292_1557737 or NZ_CP004387_1_1605592_1607118 or NZ_CP004387_1_2084304_2082997 or NZ_CP004387_1_773321_771885 | -
Imidazole acetaldehyde:NAD+ oxidoreductase | H2O + NAD + Imidazole acetaldehyde <-> 2 H+ + NADH + 4-Imidazoleacetate | cytosol | 1.2.1.3, 1.1.1.70 | NZ_CP004387_1_122227_120842 or NZ_CP004387_1_1313440_1312046 or NZ_CP004387_1_1556292_1557737 or NZ_CP004387_1_1605592_1607118 or NZ_CP004387_1_2084304_2082997 or NZ_CP004387_1_773321_771885 | -
3alpha,7alpha-Dihydroxy-5beta-cholestan-26-al:NAD+ oxidoreductase | H2O + NAD + 3alpha,7alpha-Dihydroxy-5beta-cholestan-26-al <-> 2 H+ + NADH + 3alpha,7alpha-Dihydroxy-5beta-cholestanate | cytosol | 1.2.1.3, 1.1.1.70 | NZ_CP004387_1_122227_120842 or NZ_CP004387_1_1313440_1312046 or NZ_CP004387_1_1556292_1557737 or NZ_CP004387_1_1605592_1607118 or NZ_CP004387_1_2084304_2082997 or NZ_CP004387_1_773321_771885 | -
3,4-Dihydroxymandelaldehyde:NAD+ oxidoreductase | H2O + NAD + 3,4-Dihydroxymandelaldehyde <-> 2 H+ + NADH + Dihydroxymandelic acid | cytosol | 1.2.1.5 | NZ_CP004387_1_122227_120842 or NZ_CP004387_1_1313440_1312046 or NZ_CP004387_1_1556280_1557737 or NZ_CP004387_1_1605592_1607118 or NZ_CP004387_1_2084304_2082997 or NZ_CP004387_1_773321_771885 | -
3-Methoxy-4-hydroxyphenylglycolaldehyde:NAD+ oxidoreductase | H2O + NAD + 3-Methoxy-4-hydroxyphenylglycolaldehyde <-> 2 H+ + NADH + Vanillylmandelic acid | cytosol | 1.2.1.5 | NZ_CP004387_1_122227_120842 or NZ_CP004387_1_1313440_1312046 or NZ_CP004387_1_1556280_1557737 or NZ_CP004387_1_1605592_1607118 or NZ_CP004387_1_2084304_2082997 or NZ_CP004387_1_773321_771885 | -
5-Hydroxyindoleacetaldehyde:NAD+ oxidoreductase | H2O + NAD + 5-Hydroxyindoleacetaldehyde <-> 2 H+ + NADH + 5-Hydroxyindoleacetate | cytosol | 1.2.1.3, 1.1.1.70 | NZ_CP004387_1_122227_120842 or NZ_CP004387_1_1313440_1312046 or NZ_CP004387_1_1556292_1557737 or NZ_CP004387_1_1605592_1607118 or NZ_CP004387_1_2084304_2082997 or NZ_CP004387_1_773321_771885 | -
N4-Acetylaminobutanal:NAD+ oxidoreductase | H2O + NAD + N4-Acetylaminobutanal <-> 2 H+ + NADH + 4-Acetamidobutanoate | cytosol | 1.2.1.3, 1.1.1.70 | NZ_CP004387_1_122227_120842 or NZ_CP004387_1_1313440_1312046 or NZ_CP004387_1_1556292_1557737 or NZ_CP004387_1_1605592_1607118 or NZ_CP004387_1_2084304_2082997 or NZ_CP004387_1_773321_771885 | -
Chloroacetaldehyde:NAD+ oxidoreductase | H2O + NAD + 2-Chloroethanal <-> 2 H+ + NADH + Chloroacetic acid | cytosol | 1.2.1.3, 1.1.1.70 | NZ_CP004387_1_122227_120842 or NZ_CP004387_1_1313440_1312046 or NZ_CP004387_1_1556292_1557737 or NZ_CP004387_1_1605592_1607118 or NZ_CP004387_1_2084304_2082997 or NZ_CP004387_1_773321_771885 | -
Aldehyde:NAD+ oxidoreductase | H2O + NAD + Perillaldehyde <-> 2 H+ + NADH + Perillic acid | cytosol | 1.2.1.3, 1.1.1.70 | NZ_CP004387_1_122227_120842 or NZ_CP004387_1_1313440_1312046 or NZ_CP004387_1_1556292_1557737 or NZ_CP004387_1_1605592_1607118 or NZ_CP004387_1_2084304_2082997 or NZ_CP004387_1_773321_771885 | -
1-octanal dehydrogenase (NAD+) | H2O + NAD + octanal <-> 2 H+ + NADH + octanoate | cytosol | 1.2.1.3, 1.1.1.70 | NZ_CP004387_1_122227_120842 or NZ_CP004387_1_1313440_1312046 or NZ_CP004387_1_1556292_1557737 or NZ_CP004387_1_1605592_1607118 or NZ_CP004387_1_2084304_2082997 or NZ_CP004387_1_773321_771885 | -
fatty aldehyde dehydrogenase | H2O + NAD + 1-Octanal <-> 2 H+ + NADH + octanoate | cytosol | 1.2.1.3, 1.1.1.70 | NZ_CP004387_1_122227_120842 or NZ_CP004387_1_1313440_1312046 or NZ_CP004387_1_1556292_1557737 or NZ_CP004387_1_1605592_1607118 or NZ_CP004387_1_2084304_2082997 or NZ_CP004387_1_773321_771885 | -
3-Butyn-1-al:NAD+ oxidoreductase | H2O + NAD + 3-Butyn-1-al <-> 2 H+ + NADH + 3-Butynoate | cytosol | 1.2.1.3, 1.1.1.70 | NZ_CP004387_1_122227_120842 or NZ_CP004387_1_1313440_1312046 or NZ_CP004387_1_1556292_1557737 or NZ_CP004387_1_1605592_1607118 or NZ_CP004387_1_2084304_2082997 or NZ_CP004387_1_773321_771885 | -